One subsystem of 1101 (emmaatlls/git_repository_emma), a genome-scale metabolic model of an organism or community that the file does not name: 7 reactions and 3 genes.
The model file names no subsystems; reactions are grouped by the subsystem or pathway that their identifiers have in BiGG, VMH, KEGG or MetaCyc, so a group may be only a fragment of its pathway.

- FAD + H2O + D Valine + 2 H+ -> 3-Methyl-2-oxobutanoate + FADH2 + Ammonium in the cytosol. D Amino acid dehydrogenase  val D, encoded by HAOEBK_01702 or HAOEBK_03450.
- D-Arginine + FAD + H2O -> 2-Oxoarginine + FADH2 + Ammonium in the cytosol. D Amino acid dehydrogenase  arg D, encoded by HAOEBK_01702 or HAOEBK_03450.
- FAD + H2O + D-Methionine -> 2-keto-4-methylthiobutyrate + FADH2 + Ammonium in the cytosol. D Amino acid dehydrogenase  D met, encoded by HAOEBK_01702 or HAOEBK_03450.
- FAD + H2O + D-Ornithine -> 5-Amino-2-oxopentanoate + FADH2 + Ammonium in the cytosol. D Amino acid dehydrogenase  orn D, encoded by HAOEBK_01702 or HAOEBK_03450.
- FAD + D-Proline -> 1-Pyrroline-2-carboxylate + FADH2 in the cytosol. D Amino acid dehydrogenase  pro D, encoded by HAOEBK_01702 or HAOEBK_03450.
- 1-Pyrroline-2-carboxylate + 2 H+ + NADPH -> NADP+ + L-Proline in the cytosol. Delta1 piperideine 2 carboxylate reductase, encoded by HAOEBK_02064.
- FAD + H2O + D-Serine -> FADH2 + Hydroxypyruvate + Ammonium in the cytosol. D Amino acid dehydrogenase  ser D, encoded by HAOEBK_01702.

Subsystem: Alternate Carbon and Nitrogen source, D Amino acids Metabolism